Starch and sucrose metabolism in an organism or community that the file does not name
Subsystem of SRR9205691.asm1 (Gibbons-Lab/2021_microbiome_course_data), a genome-scale metabolic model of an organism or community that the file does not name. It holds 10 reactions and 11 genes.
The model file names no subsystems; reactions are grouped by the subsystem or pathway that their identifiers have in BiGG, VMH, KEGG or MetaCyc, so a group may be only a fragment of its pathway.

reaction | equation | compartment | EC | gene rule | PMID
Beta-glucosidase | Cellobiose + H2O <-> 2 D-Glucose | cytosol | 3.2.1.21, 3.2.1.74 | k141_45_255 or k141_70_68 | -
Maltose 6  phosphate glucosidase | H2O + Maltose 6'-phosphate <-> D-Glucose 6-phosphate + D-Glucose | cytosol | 3.2.1.122 | - | -
Beta-glucoside kinase | ATP + Cellobiose + H2O -> ADP + D-Glucose 6-phosphate + D-Glucose + H+ | cytosol | - | k141_45_118 | -
RXN-12960 | ATP + Maltose <-> ADP + H+ + Alpha-maltose 1-phosphate | cytosol | - | k141_28_214 | -
Maltosyltransferase  4 units specific | 2 Alpha-maltose 1-phosphate -> Glycogen 4 units linear glucan + 2 Phosphate | cytosol | - | - | -
1 4 alpha glucan branching enzyme  glyg4n   bglyg4n | Glycogen 4 units linear glucan -> Branching glycogen 4 units | cytosol | - | - | -
Glycogen debranching enzyme  bglyg4n   glyg4n | Branching glycogen 4 units -> Glycogen 4 units linear glucan | cytosol | - | k141_60_187 | -
Isoamylase | Branching glycogen 4 units + H2O -> Maltotetraose | cytosol | - | k141_60_187 | -
Alpha glucosidase | H2O + Maltose -> 2 D-Glucose | cytosol | 3.2.1.20 | k141_24_53 or k141_28_206 or k141_28_214 or k141_28_215 or k141_28_216 or k141_31_184 | -
MNXR86162 | Maltose + Phosphate -> H2O + Maltose 6'-phosphate | cytosol | - | k141_35_31 | -